Starch and sucrose metabolism in Homo sapiens
Subsystem of blankName (QuantitativeBiology/ai-hackathon-humangem), a genome-scale metabolic model of Homo sapiens. It holds 38 reactions and 31 genes.

1. UDP-glucose:NAD+ 6-oxidoreductase (MAR04122), EC 1.1.1.22
   H2O + 2 NAD+ + UDP-glucose => 3 H+ + 2 NADH + UDP-glucuronate  (cytosol)
   Genes: UGDH
   Evidence: PMID 9737970, 9850599

2. alpha,alpha-trehalose glucohydrolase (MAR04837), EC 3.2.1.28
   H2O + trehalose => 2 glucose  (extracellular)
   Genes: TREH or PGGHG
   Evidence: PMID 5125320, 8222277, 8773341, 9427547

3. MAR09727, EC 2.4.1.11
   UDP-glucose => H+ + UDP + glycogen  (cytosol)
   Genes: GYS1 or GYS2 or PPP1R3C or PPP1R3B

4. MAR08568, EC 3.2.1.1
   H2O + maltodecaose => fructose + maltononaose  (cytosol)
   Genes: LYZL1 or AMY1B or AMY1C or AMY1A or AMY2B or AMY2A

5. MAR08570, EC 3.2.1.1
   2 H2O + maltononaose => 2 fructose + maltoheptaose  (cytosol)
   Genes: LYZL1 or AMY1B or AMY1C or AMY1A or AMY2B or AMY2A

6. MAR08572, EC 3.2.1.1
   H2O + maltoheptaose => fructose + maltohexaose  (cytosol)
   Genes: LYZL1 or AMY1B or AMY1C or AMY1A or AMY2B or AMY2A

7. MAR08574, EC 3.2.1.1
   H2O + maltohexaose => fructose + maltopentaose  (cytosol)
   Genes: LYZL1 or AMY1B or AMY1C or AMY1A or AMY2B or AMY2A

8. MAR08576, EC 3.2.1.1
   H2O + maltopentaose => fructose + maltotetraose  (cytosol)
   Genes: LYZL1 or AMY1B or AMY1C or AMY1A or AMY2B or AMY2A

9. MAR08578, EC 3.2.1.1
   H2O + maltotetraose => fructose + maltotriose  (cytosol)
   Genes: LYZL1 or AMY1B or AMY1C or AMY1A or AMY2B or AMY2A

10. MAR08591, EC 3.2.1.20
   H2O + maltotriose => glucose + maltose  (cytosol)
   Genes: GANC or MGAM

11. MAR08582, EC 3.2.1.1
   H2O + maltose => 2 fructose  (cytosol)
   Genes: LYZL1 or AMY1B or AMY1C or AMY1A or AMY2B or AMY2A

12. maltose glucohydrolase (MAR08587), EC 3.2.1.20
   H2O + maltose => 2 glucose  (cytosol)
   Genes: GANC or MGAM

13. MAR08580, EC 3.2.1.1
   H2O + maltotriose => fructose + maltose  (cytosol)
   Genes: LYZL1 or AMY1B or AMY1C or AMY1A or AMY2B or AMY2A

14. MAR08569, EC 3.2.1.1
   H2O + maltodecaose => glucose + maltononaose  (extracellular)
   Genes: LYZL1 or AMY1B or AMY1C or AMY1A or AMY2B or AMY2A

15. MAR08571, EC 3.2.1.1
   2 H2O + maltononaose => 2 glucose + maltoheptaose  (extracellular)
   Genes: LYZL1 or AMY1B or AMY1C or AMY1A or AMY2B or AMY2A

16. MAR08573, EC 3.2.1.1
   H2O + maltoheptaose => glucose + maltohexaose  (extracellular)
   Genes: LYZL1 or AMY1B or AMY1C or AMY1A or AMY2B or AMY2A

17. MAR08575, EC 3.2.1.1
   H2O + maltohexaose => glucose + maltopentaose  (extracellular)
   Genes: LYZL1 or AMY1B or AMY1C or AMY1A or AMY2B or AMY2A

18. MAR08577, EC 3.2.1.1
   H2O + maltopentaose => glucose + maltotetraose  (extracellular)
   Genes: LYZL1 or AMY1B or AMY1C or AMY1A or AMY2B or AMY2A

19. MAR08579, EC 3.2.1.1
   H2O + maltotetraose => glucose + maltotriose  (extracellular)
   Genes: LYZL1 or AMY1B or AMY1C or AMY1A or AMY2B or AMY2A

20. MAR08581, EC 3.2.1.1
   H2O + maltotriose => glucose + maltose  (extracellular)
   Genes: LYZL1 or AMY1B or AMY1C or AMY1A or AMY2B or AMY2A

21. maltose glucohydrolase (MAR03989), EC 3.2.1.20
   H2O + maltose => 2 glucose  (extracellular)
   Genes: CAPN3 or GAA or GANC or MGAM
   Evidence: PMID 1885588, 2141837, 3128290, 6362728, 7358666

22. MAR08592, EC 3.2.1.20
   H2O + maltotriose => glucose + maltose  (lysosome)
   Genes: GAA

23. maltose glucohydrolase (MAR08589), EC 3.2.1.20
   H2O + maltose => 2 glucose  (lysosome)
   Genes: GAA

24. 1,4-alpha-D-Glucan glucohydrolase (MAR08583), EC 3.2.1.3
   8 H2O + starch structure 1 => 8 glucose + starch structure 2  (extracellular)
   Genes: MGAM

25. MAR08584, EC 3.2.1.10
   H2O + starch structure 2 => glucose + maltose  (extracellular)
   Genes: SI

26. Alpha-Amylase, Extracellular (Glygn2 -> Glygn4) (MAR00072), EC 3.2.1.1
   8 H2O + glycogenin G4G7 => 8 glucose + Glycogen, Structure 4 (Glycogenin-1,6-{2[1,4-Glc], [1,4-Glc]})  (extracellular)
   Genes: (SLC7A9 and SLC3A1) or SLC3A2 or AMY1B or AMY1C or AMY1A or AMY2B or AMY2A

27. Oligo-1, 6-Glucosidase (Glygn4 -> Glygn5), Extracellular (MAR01560), EC 3.2.1.10
   H2O + Glycogen, Structure 4 (Glycogenin-1,6-{2[1,4-Glc], [1,4-Glc]}) => glucose + Glycogen, Structure 5 (Glycogenin-2[1,4-Glc])  (extracellular)
   Genes: SI

28. Alpha, Alpha-Trehalase (MAR01812), EC 3.2.1.28
   H2O + trehalose => 2 glucose  (cytosol)
   Genes: TREH or PGGHG

29. UDPglucose Pyrophosphohydrolase (MAR02021), EC 3.6.1.45
   H2O + UDP-glucose => 2 H+ + UMP + glucose-1-phosphate  (extracellular)
   Genes: ENPP3 or ENPP1
   Evidence: PMID 11579996, 11946484, 12429023, 12846830, 1315502, 2822037, 2848456, 3001038, 4403504, 7532398, 7860751, 8001561

30. UDP-alpha-D-glucose:glycogenin alpha-D-glucosyltransferase (MAR05395), EC 2.4.1.186
   glycogenin + 8 UDP-glucose => glycogenin G8 + 8 H+ + 8 UDP  (cytosol)
   Genes: GYG2 or GYG1
   Evidence: PMID 12133002, 4475632, 5810070

31. MAR05396, EC 2.4.1.11
   glycogenin G8 + 3 UDP-glucose => glycogenin G11 + 3 H+ + 3 UDP  (cytosol)
   Genes: GYG2 or GYS1 or GYS2 or GYG1
   Evidence: PMID 12133002, 4475632, 5810070

32. MAR05397, EC 2.4.1.18
   glycogenin G11 => glycogenin G4G7  (cytosol)
   Genes: GBE1
   Evidence: PMID 12133002, 4475632, 5810070

33. MAR05398, EC 2.4.1.1
   glycogenin G4G7 + 3 Pi => 3 glucose-1-phosphate + glycogenin G4G4  (cytosol)
   Genes: PYGM or PYGL or PYGB
   Evidence: PMID 12133002, 4475632, 5810070

34. 3-phospho-D-glyceroyl-phosphate:alpha-D-glucose-1-phosphate 6-phosphotransferase (MAR08585), EC 2.7.1.106
   1,3-bisphospho-D-glycerate + glucose-1-phosphate => 3-phospho-D-glycerate + glucose-1,6-bisphosphate  (cytosol)
   Genes: PGM2L1

35. MAR05399, EC 2.4.1.25
   glycogenin G4G4 => glycogenin G7G1  (cytosol)
   Genes: AGL
   Evidence: PMID 12133002, 4475632, 5810070

36. MAR05400, EC 3.2.1.33
   glycogenin G7G1 + H2O => glucose + glycogenin G7  (cytosol)
   Genes: AGL
   Evidence: PMID 12133002, 4475632, 5810070

37. MAR05401, EC 2.4.1.1
   glycogenin G7 + 7 Pi => 7 glucose-1-phosphate + glycogenin  (cytosol)
   Genes: PYGM or PYGL or PYGB
   Evidence: PMID 12133002, 4475632, 5810070

38. Glycogen Debranching Enzyme (MAR01380), EC 3.2.1.33
   glycogenin G4G4 + H2O => glucose + glycogenin G7  (cytosol)
   Genes: AGL
   Evidence: PMID 1374391

Genes: CAPN3, GAA, GANC, MGAM, UGDH, TREH, PGGHG, GYG2, GYG1, GYS1, GYS2, PPP1R3C, PPP1R3B, GBE1, PYGM, PYGL, PYGB, AGL, LYZL1, AMY1B, AMY1C, AMY1A, AMY2B, AMY2A, SI, PGM2L1, SLC7A9, SLC3A1, SLC3A2, ENPP3, ENPP1